193567.3 (emmamglass/PATHGENN): Terpenoid backbone biosynthesis
Organism: Streptococcus pyogenes SSI-1
12 reactions and 11 genes.
The model file names no subsystems; reactions are grouped by the subsystem or pathway that their identifiers have in BiGG, VMH, KEGG or MetaCyc, so a group may be only a fragment of its pathway.
Gene identifiers with a prefix, such as spg:SpyM3_0597, appear to be sequence matches in KEGG and can belong to other species.

1. Atp:(R)-5-Phosphomevalonate Phosphotransferase, EC 2.7.4.2
   5-phosphomevalonate + ATP + H+ <=> 5-diphosphomevalonate + ADP  (cytosol)
   Genes: spg:SpyM3_0597

2. Atp:(R)-5-Diphosphomevalonate Carboxy-Lyase (Adding Atp; Isopentenyl-Diphosphate-Forming), EC 4.1.1.33
   5-diphosphomevalonate + ATP => Isopentenyldiphosphate + ADP + Phosphate + CO2  (cytosol)
   Genes: sph:MGAS10270_Spy0741

3. Di-Trans,Poly-Cis-Decaprenyl-Diphosphate:Isopentenyl-Diphosphate, EC 2.5.1.31
   7 Isopentenyldiphosphate + trans,trans,cis-Geranylgeranyl diphosphate => Bactoprenyl diphosphate + 7 PPi + 7 H+  (cytosol)
   Genes: spg:SpyM3_1691

4. (2E,6E)-farnesyl diphosphate synthase, EC 2.5.1.10
   Geranyldiphosphate + Isopentenyldiphosphate => Farnesyldiphosphate + PPi + H+  (cytosol)
   Genes: spg:SpyM3_1154

5. Trans,Trans-Farnesyl-Diphosphate:Isopentenyl-Diphosphate Farnesyltranstransferase, EC 2.5.1.29
   Isopentenyldiphosphate + Farnesyldiphosphate => Geranylgeranyl diphosphate + PPi + H+  (cytosol)
   Genes: spg:SpyM3_1154

6. (2E,6E)-farnesyl diphosphate synthetase, EC 2.5.1.1
   DMAPP + Isopentenyldiphosphate => PPi + H+ + Geranyldiphosphate  (cytosol)
   Genes: spg:SpyM3_1154

7. Isopentenylpyrophosphate Isomerase, EC 5.3.3.2
   Isopentenyldiphosphate <=> DMAPP  (cytosol)
   Genes: spy:SPy_0879

8. (E)-4-hydroxy-3-methylbut-2-en-1-yl diphosphate reductase, EC 1.17.1.2
   1-Hydroxy-2-methyl-2-butenyl 4-diphosphate + NADH + H+ => H2O + NAD + DMAPP  (cytosol)
   Genes: sth:STH1670 or piv:NCTC13079_00754

9. (E)-4-hydroxy-3-methylbut-2-en-1-yl diphosphate reductase, EC 1.17.1.2
   NADPH + H+ + 1-Hydroxy-2-methyl-2-butenyl 4-diphosphate => H2O + NADP + Isopentenyldiphosphate  (cytosol)
   Genes: sth:STH1670 or piv:NCTC13079_00754

10. Cdp-Me Kinase, EC 2.7.1.148
   4--cytidine5-diphospho-2-C-methyl-D-erythritol + ATP <=> 2-phospho-4--cytidine5-diphospho-2-C-methyl-D-erythritol + ADP + H+  (cytosol)
   Genes: sds:SDEG_0125 or sdg:SDE12394_00460

11. Hydroxymethylglutaryl-Coa Reductase, EC 1.1.1.88
   Mevalonic acid + 2 NAD + CoA <=> 2 NADH + 2 H+ + HMG-CoA  (cytosol)
   Genes: spg:SpyM3_0599

12. 1-Deoxy-D-xylulose-5-phosphate isomeroreductase, EC 1.1.1.267
   2-C-methyl-D-erythritol4-phosphate + NADP <=> 1-deoxy-D-xylulose5-phosphate + NADPH + H+  (cytosol)
   Genes: psim:KR76_10670

Genes: spg:SpyM3_1691, spg:SpyM3_0597, spg:SpyM3_1154, sth:STH1670, piv:NCTC13079_00754, sph:MGAS10270_Spy0741, sds:SDEG_0125, sdg:SDE12394_00460, spg:SpyM3_0599, spy:SPy_0879, psim:KR76_10670